Tyrosine metabolism in an organism or community that the file does not name
Subsystem of Leaf129 (apachecolab/GEM-Generation-Pipeline), a genome-scale metabolic model of an organism or community that the file does not name. It holds 11 reactions and 11 genes.

1. 5 carboxymethyl 2 hydroxymuconate delta isomerase, EC 5.3.3.10
   5-Carboxymethyl-2-hydroxymuconate → 5-Carboxy-2-oxohept-3-enedioate  (cytosol)

2. 2-hydroxyhepta-2,4-diene-1,7-dioate isomerase
   2-Hydroxyhepta-2-4-dienedioate ⇌ 2-Oxohept-3-ene-1,7-dioate  (cytosol)
   Genes: WP_056842991.1

3. 2-oxo-hept-3-ene-1,7-dioate hydratase, EC 4.2.1.-
   2-Oxohept-3-ene-1,7-dioate + H_2O → 2,4-Dihydroxyhept-2-enedioate  (cytosol)
   Genes: WP_056842992.1

4. 2,4-dihydroxyhept-2-ene-1,7-dioic acid aldolase, EC 4.1.2.52
   2,4-Dihydroxyhept-2-enedioate → Pyruvate + Succinic semialdehyde  (cytosol)

5. 4 hydroxyphenylacetate 3 monooxygenase nadh, EC 1.14.14.9
   4-Hydroxyphenylacetate + H+ + Nicotinamide adenine dinucleotide - reduced + O_2 → 3-4-Dihydroxyphenylacetate + H_2O + Nicotinamide adenine dinucleotide  (cytosol)

6. 3 4 dihydroxyphenylacetate 2 3 dioxygenase, EC 1.13.11.15
   3-4-Dihydroxyphenylacetate + O_2 → 2-Hydroxy-5-carboxymethylmuconate-Semialdehyde + H+  (cytosol)

7. 2hh24dd hydratase
   2-Hydroxyhepta-2-4-dienedioate + H_2O → 2,4-Dihydroxyhept-2-enedioate  (cytosol)
   Genes: WP_056842992.1

8. Aldehyde dehydrogenase  indole 3 acetaldehyde  NADP, EC 1.2.1.5
   H_2O + Indole 3 acetaldehyde + Nicotinamide adenine dinucleotide phosphate → 2 H+ + Indole 3 acetate + Nicotinamide adenine dinucleotide phosphate - reduced  (cytosol)
   Genes: WP_049860062.1

9. S-Formylglutathione hydralase, EC 3.1.2.12
   S-Formylglutathione + H_2O → Formate + Reduced glutathione + H+  (cytosol)
   Genes: WP_056843845.1

10. Prephenate dehydrogenase, EC 1.3.1.12
   Nicotinamide adenine dinucleotide + Prephenate → 3-(4-Hydroxyphenyl)pyruvate + CO_2 + Nicotinamide adenine dinucleotide - reduced  (cytosol)
   Genes: WP_056843463.1 or WP_056843883.1 or WP_056843885.1

11. Tyrosine transaminase, EC 2.6.1.1, 2.6.1.5, 2.6.1.57, 2.6.1.9
   2-Oxoglutarate + L-Tyrosine ⇌ 3-(4-Hydroxyphenyl)pyruvate + L-Glutamate  (cytosol)
   Genes: WP_056843195.1 or WP_056843320.1 or WP_056844995.1 or WP_056845252.1

Genes: WP_056842992.1, WP_049860062.1, WP_056842991.1, WP_056843463.1, WP_056843883.1, WP_056843885.1, WP_056843845.1, WP_056843195.1, WP_056843320.1, WP_056844995.1, WP_056845252.1